One subsystem of output_orthofinder_from_ec042 (PaulineGHG/aucomana), a genome-scale metabolic model of an organism or community that the file does not name: 4 reactions and 5 genes.

1. 4-alpha-glucanotransferase
   maltotetraose + D-glucopyranose <-> maltotriose + maltose  (cytosol)
   Genes: c4193

2. Glucokinase
   D-glucopyranose + ATP -> D-glucopyranose 6-phosphate + ADP + H+  (cytosol)
   Genes: c2927

3. phosphoglucomutase
   α-D-glucopyranose 1-phosphate <-> D-glucopyranose 6-phosphate  (cytosol)
   Genes: c0775

4. maltodextrin phosphorylase
   a glycogen + phosphate -> an α-limit dextrin + α-D-glucopyranose 1-phosphate  (cytosol)
   Genes: (c4215) or (c4194)

Genes: c4193, c2927, c4215, c4194, c0775

Subsystem: glycogen degradation I